NAD metabolism in Helicobacter pylori Hp M4
Subsystem of AGORA2 Helicobacter pylori Hp M4, a genome-scale metabolic model of Helicobacter pylori Hp M4, version 2.01. It holds 15 reactions and 12 genes.
Reactions are grouped by the subsystem they have in other AGORA2 strains.

1. L-aspartate oxidase (ASPO5), EC 1.4.3.16
   L-aspartate + Fumarate => H+ + Iminoaspartate + Succinate  (cytoplasm)

2. quinolinate synthase (QULNS), EC 4.1.99.-
   Dihydroxyacetone phosphate + Iminoaspartate => 2 H2O + phosphate + quinolinate(2-)  (cytoplasm)
   Genes: 992120.3.1640.peg
   MetaNetX MNXR84092

3. Nicotinate-Nucleotide Diphosphorylase (Carboxylating) (NNDPR), EC 2.4.2.19
   2 H+ + 5-Phospho-alpha-D-ribose 1-diphosphate + quinolinate(2-) => CO2 + Nicotinate D-ribonucleotide + Diphosphate  (cytoplasm)
   Genes: 992120.3.1639.peg
   Rhea 12736; KEGG R03348; MetaNetX MNXR101980

4. Nicotinate-Nucleotide Adenylyltransferase (NNATr), EC 2.7.7.1, 2.7.7.18
   ATP + H+ + Nicotinate D-ribonucleotide => Deamino-NAD+ + Diphosphate  (cytoplasm)
   Genes: 992120.3.1602.peg
   Rhea 22863; KEGG R03005; MetaNetX MNXR101978

5. NAD synthase (nh3) (NADS1), EC 6.3.1.5, 6.3.5.1
   ATP + Deamino-NAD+ + Ammonium => AMP + H+ + NAD+ + Diphosphate  (cytoplasm)
   Genes: 992120.3.531.peg
   Rhea 21191; KEGG R00189; MetaNetX MNXR101897

6. Deamino-NAD+ Nucleotidohydrolase (r0584), EC 3.6.1.9
   Deamino-NAD+ + H2O <=> AMP + 2 H+ + Nicotinate D-ribonucleotide  (cytoplasm)
   Genes: WP_000708897.1

7. Nicotinate-nucleotide dimethylbenzimidazole phosphoribosyltransferase (NNDMBRT), EC 2.4.2.21
   5,6-Dimethylbenzimidazole + Nicotinate D-ribonucleotide => N1-(5-Phospho-alpha-D-ribosyl)-5,6-dimethylbenzimidazole + H+ + Nicotinate  (cytoplasm)
   MetaNetX MNXR3837

8. NAPRTase (NAPRT), EC 2.4.2.11
   H+ + Nicotinate + 5-Phospho-alpha-D-ribose 1-diphosphate => Nicotinate D-ribonucleotide + Diphosphate  (cytoplasm)
   Genes: WP_000559397.1
   MetaNetX MNXR101910

9. nucleotide phosphatase (NP1_r), EC 2.4.2.1
   H+ + Nicotinate + alpha-D-Ribose 1-phosphate <=> Nicotinate D-ribonucleoside + phosphate  (cytoplasm)
   Genes: DV52_RS06840 or WP_000187718.1 or WP_000725468.1
   MetaNetX MNXR3856

10. NAD diphosphatase (NADDP), EC 3.6.1.22, 3.6.1.9
   H2O + NAD+ => AMP + 2 H+ + NMN  (cytoplasm)
   Genes: WP_000708897.1

11. nicotinamide-nucleotide adenylyltransferase (NMNAT), EC 2.7.7.1, 2.7.7.18
   ATP + H+ + NMN => NAD+ + Diphosphate  (cytoplasm)
   Genes: DV52_RS07660
   Rhea 21363; KEGG R00137; MetaNetX MNXR95841

12. NMN phosphatase (NMNPH), EC 3.1.3.2
   ADP + H+ + NMN => ATP + N-Ribosylnicotinamide  (cytoplasm)
   Genes: DV52_RS02655
   MetaNetX MNXR4644

13. Purine-Nucleoside Phosphorylase (PNP), EC 2.4.2.-, 2.4.2.1
   phosphate + N-Ribosylnicotinamide <=> H+ + Nicotinamide + alpha-D-Ribose 1-phosphate  (cytoplasm)
   Genes: DV52_RS06840 or WP_000187718.1 or WP_000725468.1
   KEGG R02294; MetaNetX MNXR103048

14. NAD Kinase (NADK), EC 2.7.1.23
   ATP + NAD+ => ADP + H+ + NADP+  (cytoplasm)
   Genes: DV52_RS00570
   Rhea 18632; KEGG R00104; MetaNetX MNXR101882

15. NAD kinase (dTTP) (NADK2), EC 2.7.1.23
   dTTP + NAD+ => dTDP + H+ + NADP+  (cytoplasm)
   Genes: DV52_RS00570
   MetaNetX MNXR94325